One subsystem of 1316408.3 (emmamglass/PATHGENN), a genome-scale metabolic model of Streptococcus sp. HSISM1: 5 reactions and 12 genes.
The model file names no subsystems; reactions are grouped by the subsystem or pathway that their identifiers have in BiGG, VMH, KEGG or MetaCyc, so a group may be only a fragment of its pathway.
The model names genes by KEGG entries, such as vig:BKP57_17365. These are probably homologs, not this organism's own genes.

reaction | equation | compartment | EC | gene rule | PMID
5-amino-6-(5-phosphoribitylamino)uracil phosphatase | 5-Amino-6--5-phosphoribitylaminouracil + H2O => 4--1-D-Ribitylamino-5-aminouracil + Phosphate | cytosol | 3.1.3.-, 3.1.3.104 | vig:BKP57_17365 or aqt:FN924_03420 or jpo:G7058_09715 or scp:HMPREF0833_11961 or lao:AOX59_18145 or hmn:HM131_02740 or ssah:HSISS4_00894 or erm:EYR00_04730 | -
GTP 7,8-8,9-dihydrolase (diphosphate-forming) | 3 H2O + GTP => 2,5-Diamino-6-(5'-phosphoribosylamino)-4-pyrimidineone + PPi + Formate + 3 H+ | cytosol | 3.5.4.25 | mmaa:FR932_13845 | -
ATP:riboflavin 5'-phosphotransferase | ATP + Riboflavin <=> ADP + FMN | cytosol | 2.7.1.26 | clo:HMPREF0868_0253 or scp:HMPREF0833_10262 or sbr:SY1_23010 | -
ATP:FMN adenylyltransferase | ATP + FMN => PPi + FAD | cytosol | 2.7.7.2 | clo:HMPREF0868_0253 or scp:HMPREF0833_10262 or sbr:SY1_23010 | -
Fmn Hydrolase | H2O + FMN => Phosphate + H+ + Riboflavin | cytosol | 3.1.3.-, 3.1.3.102, 3.1.3.2 | jpo:G7058_09715 or ssah:HSISS4_00894 or erm:EYR00_04730 | -

Subsystem: Riboflavin metabolism